A KEGG organism pathway
Organism: Rhodococcus sp. P1Y (Prokaryotes > Bacteria > Actinomycetota > Rhodococcus)
Genes are placed on KEGG's reference pathway by orthology. The organism may not use every step.

Reaction sequence 1 (genes listed for only part of it):
1) D-Glucose 1-phosphate => dTDP-glucose. dTTP + D-Glucose 1-phosphate <=> Diphosphate + dTDP-glucose (R02328, EC 2.7.7.24). Catalysed by glucose-1-phosphate thymidylyltransferase: rfbA (D8W71_02470).
2) dTDP-glucose => dTDP-4-oxo-6-deoxy-D-glucose. dTDP-glucose <=> dTDP-4-oxo-6-deoxy-D-glucose + H2O (R06513, EC 4.2.1.46). Catalysed by dTDP-glucose 4,6-dehydratase: rfbB (D8W71_02450).
3) dTDP-4-oxo-6-deoxy-D-glucose => dTDP-4-dehydro-beta-L-rhamnose. Reaction R06514. No gene is listed for this step.
4) dTDP-4-dehydro-beta-L-rhamnose => dTDP-L-rhamnose. dTDP-L-rhamnose + NADP+ <=> dTDP-4-dehydro-beta-L-rhamnose + NADPH + H+ (R02777, EC 1.1.1.133). Catalysed by dTDP-4-dehydrorhamnose reductase: rfbD (D8W71_13885).

Further reactions:
* D-Glucose 1-phosphate <=> D-Glucose 6-phosphate (R08639, EC 5.4.2.2). Catalysed by phosphoglucomutase: D8W71_14390.
* D-Glucose 6-phosphate <=> 1D-myo-Inositol 3-phosphate (R07324, EC 5.5.1.4). Catalysed by myo-inositol-1-phosphate synthase: D8W71_03940.
* 1D-myo-Inositol 3-phosphate => myo-Inositol. 1D-myo-Inositol 3-phosphate + H2O <=> myo-Inositol + Orthophosphate (R01187, EC 3.1.3.25). Catalysed by myo-inositol-1(or 4)-monophosphatase: D8W71_15960, D8W71_18440.
* myo-Inositol => 2,4,6/3,5-Pentahydroxycyclohexanone. myo-Inositol + NAD+ <=> 2,4,6/3,5-Pentahydroxycyclohexanone + NADH + H+ (R01183, EC 1.1.1.18). Catalysed by myo-inositol 2-dehydrogenase / D-chiro-inositol 1-dehydrogenase: D8W71_00515, D8W71_13440, D8W71_13450, D8W71_17695.
* D-Glucose => D-Glucose 6-phosphate. ATP + D-Glucose <=> ADP + D-Glucose 6-phosphate (R00299, EC 2.7.1.2). Catalysed by glucokinase: D8W71_05895, D8W71_18860.

Name of this pathway: Streptomycin biosynthesis - Rhodococcus sp. P1Y
KEGG pathway rhop00521
Class: Metabolism > Biosynthesis of other secondary metabolites

Streptomycin is an aminocyclitol-aminoglycoside antibiotic produced by Streptomyces griseus. Streptomycin consists of aminocyclitol (streptidine), 6-deoxyhexose (streptose), and N-methyl-L-glucosamine moieties, which are formed by independent biosynthetic pathways. All of the moieties are derived from D-glucose. The streptidine moiety is synthesized via myo-inositol, which is then oxidized at C-1 and transaminated to give scyllo-inosamine. After phosphorylation, the compound is transamidinated by arginine. The same procedure is repeated at the C-3 position. The streptose moiety is made from D-glucose via a dTDP-glucose pathway. The exact biosynthetic route for the N-methyl-L-glucosamine moiety is unknown, though the biosynthetic gene cluster have been proposed.
